Arginine and proline metabolism in Homo sapiens
Subsystem of ecModel (SysBioChalmers/EnzymeConstrained_humanModels), a genome-scale metabolic model of Homo sapiens. It holds 186 reactions and 35 genes.

1. (No1)
   arginine [cytosol] + H2O [cytosol] + 2.4539e-07 prot_P78540 [extracellular] => ornithine [cytosol] + urea [cytosol]
   Genes: ARG2

2. (No1)
   H+ [cytosol] + ornithine [cytosol] + 3.5704e-06 prot_P11926 [extracellular] => CO2 [cytosol] + putrescine [cytosol]
   Genes: ODC1

3. (No1)
   putrescine [cytosol] + S-adenosylmethioninamine [cytosol] + 0.0001462 prot_P19623 [extracellular] => 5-methylthioadenosine [cytosol] + H+ [cytosol] + spermidine [cytosol]
   Genes: SRM

4. (No1)
   5-methylthioadenosine [cytosol] + Pi [cytosol] + 4.7081e-05 prot_Q13126 [extracellular] => adenine [cytosol] + methylthioribose-1p [cytosol]
   Genes: MTAP

5. (arm)
   S-adenosylmethioninamine + spermidine => pmet_HMR_4077  (cytosol)
   Genes: SMS or SRM

6. (No1)
   pmet_HMR_4077 [cytosol] + 8.6806e-06 prot_P52788 [extracellular] => 5-methylthioadenosine [cytosol] + H+ [cytosol] + spermine [cytosol]
   Genes: SMS

7. (arm)
   H2O + O2 + spermine => pmet_HMR_6931  (cytosol)
   Genes: AOC3 or AOC2

8. (No1)
   2.5253e-06 prot_Q16853 [extracellular] + pmet_HMR_6931 [cytosol] => H+ [cytosol] + H2O2 [cytosol] + NH3 [cytosol] + spermine monoaldehyde [cytosol]
   Genes: AOC3

9. (arm)
   H2O + O2 + spermine monoaldehyde => pmet_HMR_6934  (cytosol)
   Genes: AOC3 or AOC2

10. (No1)
   2.5253e-06 prot_Q16853 [extracellular] + pmet_HMR_6934 [cytosol] => H+ [cytosol] + H2O2 [cytosol] + NH3 [cytosol] + spermine dialdehyde [cytosol]
   Genes: AOC3

11. (No2)
   2.5253e-06 prot_O75106 [extracellular] + pmet_HMR_6934 [cytosol] => H+ [cytosol] + H2O2 [cytosol] + NH3 [cytosol] + spermine dialdehyde [cytosol]
   Genes: AOC2

12. (No2)
   2.5253e-06 prot_O75106 [extracellular] + pmet_HMR_6931 [cytosol] => H+ [cytosol] + H2O2 [cytosol] + NH3 [cytosol] + spermine monoaldehyde [cytosol]
   Genes: AOC2

13. (reversible) (arm)
   acetyl-CoA + spermine => pmet_HMR_6929_REV  (cytosol)
   Genes: SAT1 or SAT2

14. (reversible) (No1)
   5.5556e-05 prot_P21673 [extracellular] + pmet_HMR_6929_REV [cytosol] => CoA [cytosol] + H+ [cytosol] + N1-acetylspermine [cytosol]
   Genes: SAT1

15. (reversible)
   acetyl-CoA + N1-acetylspermine => CoA + H+ + N1,N12-diacetylspermine  (cytosol)

16. HMR_6956
   CoA + H+ + N1,N12-diacetylspermine => acetyl-CoA + N1-acetylspermine  (cytosol)

17. (arm)
   acetyl-CoA + putrescine => pmet_HMR_8603  (cytosol)
   Genes: SAT1 or SAT2

18. (No1)
   0.00032375 prot_P21673 [extracellular] + pmet_HMR_8603 [cytosol] => CoA [cytosol] + H+ [cytosol] + N-acetylputrescine [cytosol]
   Genes: SAT1

19. (arm)
   H2O + N-acetylputrescine + O2 => pmet_HMR_8604  (cytosol)
   Genes: AOC3 or AOC2

20. (No1)
   2.5253e-06 prot_Q16853 [extracellular] + pmet_HMR_8604 [cytosol] => H+ [cytosol] + H2O2 [cytosol] + N4-acetylaminobutanal [cytosol] + NH3 [cytosol]
   Genes: AOC3

21. (arm)
   H2O + N4-acetylaminobutanal + NAD+ => pmet_HMR_8605  (cytosol)
   Genes: ALDH3A2 or ALDH2 or ALDH1B1 or ALDH9A1

22. (No1)
   7.9365e-05 prot_P51648 [extracellular] + pmet_HMR_8605 [cytosol] => 4-acetamidobutanoate [cytosol] + 2 H+ [cytosol] + NADH [cytosol]
   Genes: ALDH3A2

23. (No2)
   7.9365e-05 prot_P05091 [extracellular] + pmet_HMR_8605 [cytosol] => 4-acetamidobutanoate [cytosol] + 2 H+ [cytosol] + NADH [cytosol]
   Genes: ALDH2

24. (No3)
   7.9365e-05 prot_P30837 [extracellular] + pmet_HMR_8605 [cytosol] => 4-acetamidobutanoate [cytosol] + 2 H+ [cytosol] + NADH [cytosol]
   Genes: ALDH1B1

25. (No4)
   7.9365e-05 prot_P49189 [extracellular] + pmet_HMR_8605 [cytosol] => 4-acetamidobutanoate [cytosol] + 2 H+ [cytosol] + NADH [cytosol]
   Genes: ALDH9A1

26. (No2)
   2.5253e-06 prot_O75106 [extracellular] + pmet_HMR_8604 [cytosol] => H+ [cytosol] + H2O2 [cytosol] + N4-acetylaminobutanal [cytosol] + NH3 [cytosol]
   Genes: AOC2

27. (No2)
   0.00032375 prot_Q96F10 [extracellular] + pmet_HMR_8603 [cytosol] => CoA [cytosol] + H+ [cytosol] + N-acetylputrescine [cytosol]
   Genes: SAT2

28. (reversible) (arm)
   acetyl-CoA + spermidine => pmet_HMR_6938_REV  (cytosol)
   Genes: SAT1 or SAT2

29. (reversible) (No1)
   3.1928e-05 prot_P21673 [extracellular] + pmet_HMR_6938_REV [cytosol] => CoA [cytosol] + H+ [cytosol] + N1-acetylspermidine [cytosol]
   Genes: SAT1

30. (arm)
   CoA + H+ + N1-acetylspermidine => pmet_HMR_6938  (cytosol)
   Genes: SAT1 or SAT2

31. (No1)
   4.9383e-06 prot_P21673 [extracellular] + pmet_HMR_6938 [cytosol] => acetyl-CoA [cytosol] + spermidine [cytosol]
   Genes: SAT1

32. (arm)
   H2O + O2 + spermidine => pmet_HMR_6941  (cytosol)
   Genes: AOC3 or AOC2

33. (No1)
   2.5253e-06 prot_Q16853 [extracellular] + pmet_HMR_6941 [cytosol] => H+ [cytosol] + H2O2 [cytosol] + NH3 [cytosol] + spermidine monoaldehyde 1 [cytosol]
   Genes: AOC3

34. (arm)
   H2O + O2 + spermidine monoaldehyde 1 => pmet_HMR_6947  (cytosol)
   Genes: AOC3 or AOC2

35. (No1)
   2.5253e-06 prot_Q16853 [extracellular] + pmet_HMR_6947 [cytosol] => H+ [cytosol] + H2O2 [cytosol] + NH3 [cytosol] + spermidine dialdehyde [cytosol]
   Genes: AOC3

36. (No2)
   2.5253e-06 prot_O75106 [extracellular] + pmet_HMR_6947 [cytosol] => H+ [cytosol] + H2O2 [cytosol] + NH3 [cytosol] + spermidine dialdehyde [cytosol]
   Genes: AOC2

37. (No2)
   2.5253e-06 prot_O75106 [extracellular] + pmet_HMR_6941 [cytosol] => H+ [cytosol] + H2O2 [cytosol] + NH3 [cytosol] + spermidine monoaldehyde 1 [cytosol]
   Genes: AOC2

38. (arm)
   H2O + O2 + spermidine => pmet_HMR_6944  (cytosol)
   Genes: AOC3 or AOC2

39. (No1)
   2.5253e-06 prot_Q16853 [extracellular] + pmet_HMR_6944 [cytosol] => H+ [cytosol] + H2O2 [cytosol] + NH3 [cytosol] + spermidine monoaldehyde 2 [cytosol]
   Genes: AOC3

40. (arm)
   H2O + O2 + spermidine monoaldehyde 2 => pmet_HMR_6950  (cytosol)
   Genes: AOC3 or AOC2

41. (No1)
   2.5253e-06 prot_Q16853 [extracellular] + pmet_HMR_6950 [cytosol] => H+ [cytosol] + H2O2 [cytosol] + NH3 [cytosol] + spermidine dialdehyde [cytosol]
   Genes: AOC3

42. (No2)
   2.5253e-06 prot_O75106 [extracellular] + pmet_HMR_6950 [cytosol] => H+ [cytosol] + H2O2 [cytosol] + NH3 [cytosol] + spermidine dialdehyde [cytosol]
   Genes: AOC2

43. (No2)
   2.5253e-06 prot_O75106 [extracellular] + pmet_HMR_6944 [cytosol] => H+ [cytosol] + H2O2 [cytosol] + NH3 [cytosol] + spermidine monoaldehyde 2 [cytosol]
   Genes: AOC2

44. (reversible) (No1)
   NAD+ [cytosol] + spermidine [cytosol] + 0.018519 prot_P49366 [extracellular] => dehydrospermidine [cytosol] + H+ [cytosol] + NADH [cytosol]
   Genes: DHPS

45. (No1)
   dehydrospermidine [cytosol] + H+ [cytosol] + NADH [cytosol] + 0.005848 prot_P49366 [extracellular] => NAD+ [cytosol] + spermidine [cytosol]
   Genes: DHPS

46. (reversible) (No1)
   dehydrospermidine [cytosol] + 0.005848 prot_P49366 [extracellular] => 1,3-diaminopropane [cytosol] + 1-pyrroline [cytosol]
   Genes: DHPS

47. (No1)
   1,3-diaminopropane [cytosol] + 1-pyrroline [cytosol] + 0.005848 prot_P49366 [extracellular] => dehydrospermidine [cytosol]
   Genes: DHPS

48. (No2)
   4.9383e-06 prot_Q96F10 [extracellular] + pmet_HMR_6938 [cytosol] => acetyl-CoA [cytosol] + spermidine [cytosol]
   Genes: SAT2

49. (arm)
   H2O + N1-acetylspermidine + O2 => pmet_HMR_6961  (cytosol)
   Genes: SMOX or PAOX

50. (No1)
   4.0611e-07 prot_Q9NWM0 [extracellular] + pmet_HMR_6961 [cytosol] => acetamidopropanal [cytosol] + H2O2 [cytosol] + putrescine [cytosol]
   Genes: SMOX

51. (No1)
   H2O [cytosol] + O2 [cytosol] + putrescine [cytosol] + 2.5253e-06 prot_O75106 [extracellular] => 4-aminobutanal [cytosol] + H+ [cytosol] + H2O2 [cytosol] + NH3 [cytosol]
   Genes: AOC2

52. (No2)
   1.8519e-05 prot_Q6QHF9 [extracellular] + pmet_HMR_6961 [cytosol] => acetamidopropanal [cytosol] + H2O2 [cytosol] + putrescine [cytosol]
   Genes: PAOX

53. (reversible) (No2)
   3.1928e-05 prot_Q96F10 [extracellular] + pmet_HMR_6938_REV [cytosol] => CoA [cytosol] + H+ [cytosol] + N1-acetylspermidine [cytosol]
   Genes: SAT2

54. (arm)
   CoA + H+ + N1-acetylspermine => pmet_HMR_6929  (cytosol)
   Genes: SAT1 or SAT2

55. (No1)
   0.0023148 prot_P21673 [extracellular] + pmet_HMR_6929 [cytosol] => acetyl-CoA [cytosol] + spermine [cytosol]
   Genes: SAT1

56. (No2)
   0.0023148 prot_Q96F10 [extracellular] + pmet_HMR_6929 [cytosol] => acetyl-CoA [cytosol] + spermine [cytosol]
   Genes: SAT2

57. (arm)
   H2O + N1-acetylspermine + O2 => pmet_HMR_6958  (cytosol)
   Genes: SMOX or PAOX

58. (No1)
   pmet_HMR_6958 [cytosol] + 0.00099206 prot_Q9NWM0 [extracellular] => acetamidopropanal [cytosol] + H2O2 [cytosol] + spermidine [cytosol]
   Genes: SMOX

59. (No2)
   pmet_HMR_6958 [cytosol] + 8.7627e-06 prot_Q6QHF9 [extracellular] => acetamidopropanal [cytosol] + H2O2 [cytosol] + spermidine [cytosol]
   Genes: PAOX

60. (arm)
   H2O + N1,N12-diacetylspermine + O2 => pmet_HMR_6963  (cytosol)
   Genes: SMOX or PAOX

61. (No1)
   3.6792e-05 prot_Q9NWM0 [extracellular] + pmet_HMR_6963 [cytosol] => acetamidopropanal [cytosol] + H2O2 [cytosol] + N1-acetylspermidine [cytosol]
   Genes: SMOX

62. (No2)
   8.7627e-06 prot_Q6QHF9 [extracellular] + pmet_HMR_6963 [cytosol] => acetamidopropanal [cytosol] + H2O2 [cytosol] + N1-acetylspermidine [cytosol]
   Genes: PAOX

63. (reversible) (No2)
   5.5556e-05 prot_Q96F10 [extracellular] + pmet_HMR_6929_REV [cytosol] => CoA [cytosol] + H+ [cytosol] + N1-acetylspermine [cytosol]
   Genes: SAT2

64. (No2)
   0.0001462 prot_P19623 [extracellular] + pmet_HMR_4077 [cytosol] => 5-methylthioadenosine [cytosol] + H+ [cytosol] + spermine [cytosol]
   Genes: SRM

65. (reversible) (No1)
   acetate [cytosol] + ornithine [cytosol] + 1.5694e-06 prot_Q03154 [extracellular] => H2O [cytosol] + N-acetylornithine [cytosol]
   Genes: ACY1

66. (No1)
   H2O [cytosol] + N-acetylornithine [cytosol] + 1.5694e-06 prot_Q03154 [extracellular] => acetate [cytosol] + ornithine [cytosol]
   Genes: ACY1

67. (No1)
   CO2 [mitochondria] + H2O [mitochondria] + 6.6138e-11 prot_Q9Y2D0 [extracellular] => H+ [mitochondria] + HCO3- [mitochondria]
   Genes: CA5B

68. (No1)
   H+ [cytosol] + SAM [cytosol] + 1.0265e-06 prot_P17707 [extracellular] => CO2 [cytosol] + S-adenosylmethioninamine [cytosol]
   Genes: AMD1

69. (No1)
   H+ + ornithine + 3.5704e-06 prot_P11926 => CO2 + putrescine  (extracellular)
   Genes: ODC1

70. (arm)
   H2O + O2 + putrescine => pmet_HMR_4423  (extracellular)
   Genes: AOC3 or AOC2

71. (No1)
   pmet_HMR_4423 + 2.5253e-06 prot_Q16853 => 4-aminobutanal + H+ + H2O2 + NH3  (extracellular)
   Genes: AOC3

72. (No2)
   pmet_HMR_4423 + 2.5253e-06 prot_O75106 => 4-aminobutanal + H+ + H2O2 + NH3  (extracellular)
   Genes: AOC2

73. (arm)
   H2O + O2 + spermine => pmet_HMR_6932  (extracellular)
   Genes: AOC3 or AOC2

74. (No1)
   2.5253e-06 prot_Q16853 + pmet_HMR_6932 => H+ + H2O2 + NH3 + spermine monoaldehyde  (extracellular)
   Genes: AOC3

75. (arm)
   H2O + O2 + spermine monoaldehyde => pmet_HMR_6935  (extracellular)
   Genes: AOC3 or AOC2

76. (No1)
   2.5253e-06 prot_Q16853 + pmet_HMR_6935 => H+ + H2O2 + NH3 + spermine dialdehyde  (extracellular)
   Genes: AOC3

77. (No2)
   2.5253e-06 prot_O75106 + pmet_HMR_6935 => H+ + H2O2 + NH3 + spermine dialdehyde  (extracellular)
   Genes: AOC2

78. (No2)
   2.5253e-06 prot_O75106 + pmet_HMR_6932 => H+ + H2O2 + NH3 + spermine monoaldehyde  (extracellular)
   Genes: AOC2

79. (arm)
   H2O + O2 + spermidine => pmet_HMR_6942  (extracellular)
   Genes: AOC3 or AOC2

80. (No1)
   2.5253e-06 prot_Q16853 + pmet_HMR_6942 => H+ + H2O2 + NH3 + spermidine monoaldehyde 1  (extracellular)
   Genes: AOC3

81. (arm)
   H2O + O2 + spermidine monoaldehyde 1 => pmet_HMR_6948  (extracellular)
   Genes: AOC3 or AOC2

82. (No1)
   2.5253e-06 prot_Q16853 + pmet_HMR_6948 => H+ + H2O2 + NH3 + spermidine dialdehyde  (extracellular)
   Genes: AOC3

83. (No2)
   2.5253e-06 prot_O75106 + pmet_HMR_6948 => H+ + H2O2 + NH3 + spermidine dialdehyde  (extracellular)
   Genes: AOC2

84. (No2)
   2.5253e-06 prot_O75106 + pmet_HMR_6942 => H+ + H2O2 + NH3 + spermidine monoaldehyde 1  (extracellular)
   Genes: AOC2

85. (arm)
   H2O + O2 + spermidine => pmet_HMR_6945  (extracellular)
   Genes: AOC3 or AOC2

86. (No1)
   2.5253e-06 prot_Q16853 + pmet_HMR_6945 => H+ + H2O2 + NH3 + spermidine monoaldehyde 2  (extracellular)
   Genes: AOC3

87. (arm)
   H2O + O2 + spermidine monoaldehyde 2 => pmet_HMR_6951  (extracellular)
   Genes: AOC3 or AOC2

88. (No1)
   2.5253e-06 prot_Q16853 + pmet_HMR_6951 => H+ + H2O2 + NH3 + spermidine dialdehyde  (extracellular)
   Genes: AOC3

89. (No2)
   2.5253e-06 prot_O75106 + pmet_HMR_6951 => H+ + H2O2 + NH3 + spermidine dialdehyde  (extracellular)
   Genes: AOC2

90. (No2)
   2.5253e-06 prot_O75106 + pmet_HMR_6945 => H+ + H2O2 + NH3 + spermidine monoaldehyde 2  (extracellular)
   Genes: AOC2

91. (No1)
   arginine [mitochondria] + H2O [mitochondria] + 2.4539e-07 prot_P78540 [extracellular] => ornithine [mitochondria] + urea [mitochondria]
   Genes: ARG2

92. (No1)
   AKG [mitochondria] + ornithine [mitochondria] + 2.8534e-06 prot_P04181 [extracellular] => glutamate [mitochondria] + L-glutamate 5-semialdehyde [mitochondria]
   Genes: OAT

93. (No1)
   ATP [mitochondria] + glutamate [mitochondria] + 3.1271e-06 prot_P54886 [extracellular] => ADP [mitochondria] + glutamyl-5-phosphate [mitochondria]
   Genes: ALDH18A1

94. (No1)
   glutamyl-5-phosphate [mitochondria] + H+ [mitochondria] + NADPH [mitochondria] + 3.1271e-06 prot_P54886 [extracellular] => L-glutamate 5-semialdehyde [mitochondria] + NADP+ [mitochondria] + Pi [mitochondria]
   Genes: ALDH18A1

95. (reversible) (No1)
   glutamate [mitochondria] + L-glutamate 5-semialdehyde [mitochondria] + 2.8534e-06 prot_P04181 [extracellular] => AKG [mitochondria] + ornithine [mitochondria]
   Genes: OAT

96. (arm)
   AKG + O2 + proline => pmet_HMR_4777  (mitochondria)
   Genes: P4HA2 or P4HA1

97. (No1)
   3.5613e-05 prot_O15460 [extracellular] + pmet_HMR_4777 [mitochondria] => CO2 [mitochondria] + succinate [mitochondria] + trans-4-hydroxy-L-proline [mitochondria]
   Genes: P4HA2

98. (arm)
   NAD+ + trans-4-hydroxy-L-proline => pmet_HMR_4779  (mitochondria)
   Genes: PYCR3 or PYCR2 or PYCR1

99. (No1)
   1.2742e-06 prot_Q53H96 [extracellular] + pmet_HMR_4779 [mitochondria] => 2 H+ [mitochondria] + L-1-pyrroline-3-hydroxy-5-carboxylate [mitochondria] + NADH [mitochondria]
   Genes: PYCR3

100. (No1)
   2 H2O [mitochondria] + L-1-pyrroline-3-hydroxy-5-carboxylate [mitochondria] + NAD+ [mitochondria] + 2.3148e-05 prot_P30038 [extracellular] => H+ [mitochondria] + L-erythro-4-hydroxyglutamate [mitochondria] + NADH [mitochondria]
   Genes: ALDH4A1

101. (arm)
   AKG + L-erythro-4-hydroxyglutamate => pmet_HMR_4786  (mitochondria)
   Genes: GOT1 or GOT2

102. (No1)
   8.6266e-07 prot_P17174 [extracellular] + pmet_HMR_4786 [mitochondria] => 4-hydroxy-2-oxoglutarate [mitochondria] + glutamate [mitochondria]
   Genes: GOT1

103. (No1)
   acetyl-CoA [mitochondria] + glutamate [mitochondria] + 7.2117e-05 prot_Q8N159 [extracellular] => CoA [mitochondria] + H+ [mitochondria] + N-acetyl-L-glutamate [mitochondria]
   Genes: NAGS

104. (No2)
   6.3131e-07 prot_P00505 [extracellular] + pmet_HMR_4786 [mitochondria] => 4-hydroxy-2-oxoglutarate [mitochondria] + glutamate [mitochondria]
   Genes: GOT2

105. (No1)
   L-erythro-4-hydroxyglutamate [mitochondria] + OAA [mitochondria] + 6.3131e-07 prot_P00505 [extracellular] => 4-hydroxy-2-oxoglutarate [mitochondria] + aspartate [mitochondria]
   Genes: GOT2

106. (No2)
   1.2742e-06 prot_Q96C36 [extracellular] + pmet_HMR_4779 [mitochondria] => 2 H+ [mitochondria] + L-1-pyrroline-3-hydroxy-5-carboxylate [mitochondria] + NADH [mitochondria]
   Genes: PYCR2

107. (No3)
   1.2742e-06 prot_P32322 [extracellular] + pmet_HMR_4779 [mitochondria] => 2 H+ [mitochondria] + L-1-pyrroline-3-hydroxy-5-carboxylate [mitochondria] + NADH [mitochondria]
   Genes: PYCR1

108. (arm)
   NADP+ + trans-4-hydroxy-L-proline => pmet_HMR_4781  (mitochondria)
   Genes: PYCR3 or PYCR2 or PYCR1

109. (No1)
   5.0505e-06 prot_Q53H96 [extracellular] + pmet_HMR_4781 [mitochondria] => 2 H+ [mitochondria] + L-1-pyrroline-3-hydroxy-5-carboxylate [mitochondria] + NADPH [mitochondria]
   Genes: PYCR3

110. (No2)
   5.0505e-06 prot_Q96C36 [extracellular] + pmet_HMR_4781 [mitochondria] => 2 H+ [mitochondria] + L-1-pyrroline-3-hydroxy-5-carboxylate [mitochondria] + NADPH [mitochondria]
   Genes: PYCR2

111. (No3)
   5.0505e-06 prot_P32322 [extracellular] + pmet_HMR_4781 [mitochondria] => 2 H+ [mitochondria] + L-1-pyrroline-3-hydroxy-5-carboxylate [mitochondria] + NADPH [mitochondria]
   Genes: PYCR1

112. (No2)
   3.5613e-05 prot_P13674 [extracellular] + pmet_HMR_4777 [mitochondria] => CO2 [mitochondria] + succinate [mitochondria] + trans-4-hydroxy-L-proline [mitochondria]
   Genes: P4HA1

113. (reversible) (No1)
   L-glutamate 5-semialdehyde [mitochondria] + 3.9683e-05 prot_P30038 [extracellular] => 1-pyrroline-5-carboxylate [mitochondria] + H+ [mitochondria] + H2O [mitochondria]
   Genes: ALDH4A1

114. (No1)
   1-pyrroline-5-carboxylate [mitochondria] + H+ [mitochondria] + H2O [mitochondria] + 0.00018519 prot_P30038 [extracellular] => L-glutamate 5-semialdehyde [mitochondria]
   Genes: ALDH4A1

115. (arm)
   1-pyrroline-5-carboxylate + 2 H+ + NADH => pmet_HMR_3837  (mitochondria)
   Genes: PYCR3 or PYCR2 or PYCR1

116. (No1)
   1.2742e-06 prot_Q53H96 [extracellular] + pmet_HMR_3837 [mitochondria] => NAD+ [mitochondria] + proline [mitochondria]
   Genes: PYCR3

117. (No2)
   1.2742e-06 prot_Q96C36 [extracellular] + pmet_HMR_3837 [mitochondria] => NAD+ [mitochondria] + proline [mitochondria]
   Genes: PYCR2

118. (No3)
   1.2742e-06 prot_P32322 [extracellular] + pmet_HMR_3837 [mitochondria] => NAD+ [mitochondria] + proline [mitochondria]
   Genes: PYCR1

119. (arm)
   1-pyrroline-5-carboxylate + 2 H+ + NADPH => pmet_HMR_8609  (mitochondria)
   Genes: PYCR3 or PYCR2 or PYCR1

120. (No1)
   3.7538e-06 prot_Q53H96 [extracellular] + pmet_HMR_8609 [mitochondria] => NADP+ [mitochondria] + proline [mitochondria]
   Genes: PYCR3

121. (No2)
   3.7538e-06 prot_Q96C36 [extracellular] + pmet_HMR_8609 [mitochondria] => NADP+ [mitochondria] + proline [mitochondria]
   Genes: PYCR2

122. (No3)
   3.7538e-06 prot_P32322 [extracellular] + pmet_HMR_8609 [mitochondria] => NADP+ [mitochondria] + proline [mitochondria]
   Genes: PYCR1

123. HMR_6957
   CoA + H+ + N1,N12-diacetylspermine => acetyl-CoA + N1-acetylspermine  (peroxisome)

124. (reversible)
   acetyl-CoA + N1-acetylspermine => CoA + H+ + N1,N12-diacetylspermine  (peroxisome)

125. (arm)
   H2O + N1,N12-diacetylspermine + O2 => pmet_HMR_6964  (peroxisome)
   Genes: SMOX or PAOX

126. (No1)
   3.6792e-05 prot_Q9NWM0 [extracellular] + pmet_HMR_6964 [peroxisome] => acetamidopropanal [peroxisome] + H2O2 [peroxisome] + N1-acetylspermidine [peroxisome]
   Genes: SMOX

127. (arm)
   CoA + H+ + N1-acetylspermidine => pmet_HMR_6939  (peroxisome)
   Genes: SAT1 or SAT2

128. (No1)
   4.9383e-06 prot_P21673 [extracellular] + pmet_HMR_6939 [peroxisome] => acetyl-CoA [peroxisome] + spermidine [peroxisome]
   Genes: SAT1

129. (reversible) (arm)
   acetyl-CoA + spermine => pmet_HMR_6930_REV  (peroxisome)
   Genes: SAT1 or SAT2

130. (reversible) (No1)
   5.5556e-05 prot_P21673 [extracellular] + pmet_HMR_6930_REV [peroxisome] => CoA [peroxisome] + H+ [peroxisome] + N1-acetylspermine [peroxisome]
   Genes: SAT1

131. (arm)
   CoA + H+ + N1-acetylspermine => pmet_HMR_6930  (peroxisome)
   Genes: SAT1 or SAT2

132. (No1)
   0.0023148 prot_P21673 [extracellular] + pmet_HMR_6930 [peroxisome] => acetyl-CoA [peroxisome] + spermine [peroxisome]
   Genes: SAT1

133. (reversible) (arm)
   acetyl-CoA + spermidine => pmet_HMR_6939_REV  (peroxisome)
   Genes: SAT1 or SAT2

134. (reversible) (No1)
   3.1928e-05 prot_P21673 [extracellular] + pmet_HMR_6939_REV [peroxisome] => CoA [peroxisome] + H+ [peroxisome] + N1-acetylspermidine [peroxisome]
   Genes: SAT1

135. (reversible) (No2)
   3.1928e-05 prot_Q96F10 [extracellular] + pmet_HMR_6939_REV [peroxisome] => CoA [peroxisome] + H+ [peroxisome] + N1-acetylspermidine [peroxisome]
   Genes: SAT2

136. (arm)
   H2O + O2 + spermine => pmet_HMR_6933  (peroxisome)
   Genes: AOC3 or AOC2

137. (No1)
   2.5253e-06 prot_Q16853 [extracellular] + pmet_HMR_6933 [peroxisome] => H+ [peroxisome] + H2O2 [peroxisome] + NH3 [peroxisome] + spermine monoaldehyde [peroxisome]
   Genes: AOC3

138. (arm)
   H2O + O2 + spermine monoaldehyde => pmet_HMR_6936  (peroxisome)
   Genes: AOC3 or AOC2

139. (No1)
   2.5253e-06 prot_Q16853 [extracellular] + pmet_HMR_6936 [peroxisome] => H+ [peroxisome] + H2O2 [peroxisome] + NH3 [peroxisome] + spermine dialdehyde [peroxisome]
   Genes: AOC3

140. (No2)
   2.5253e-06 prot_O75106 [extracellular] + pmet_HMR_6936 [peroxisome] => H+ [peroxisome] + H2O2 [peroxisome] + NH3 [peroxisome] + spermine dialdehyde [peroxisome]
   Genes: AOC2

141. (No2)
   2.5253e-06 prot_O75106 [extracellular] + pmet_HMR_6933 [peroxisome] => H+ [peroxisome] + H2O2 [peroxisome] + NH3 [peroxisome] + spermine monoaldehyde [peroxisome]
   Genes: AOC2

142. (No2)
   0.0023148 prot_Q96F10 [extracellular] + pmet_HMR_6930 [peroxisome] => acetyl-CoA [peroxisome] + spermine [peroxisome]
   Genes: SAT2

143. (arm)
   H2O + N1-acetylspermine + O2 => pmet_HMR_6959  (peroxisome)
   Genes: SMOX or PAOX

144. (No1)
   0.00099206 prot_Q9NWM0 [extracellular] + pmet_HMR_6959 [peroxisome] => acetamidopropanal [peroxisome] + H2O2 [peroxisome] + spermidine [peroxisome]
   Genes: SMOX

145. (arm)
   H2O + O2 + spermidine => pmet_HMR_6943  (peroxisome)
   Genes: AOC3 or AOC2

146. (No1)
   2.5253e-06 prot_Q16853 [extracellular] + pmet_HMR_6943 [peroxisome] => H+ [peroxisome] + H2O2 [peroxisome] + NH3 [peroxisome] + spermidine monoaldehyde 1 [peroxisome]
   Genes: AOC3

147. (arm)
   H2O + O2 + spermidine monoaldehyde 1 => pmet_HMR_6949  (peroxisome)
   Genes: AOC3 or AOC2

148. (No1)
   2.5253e-06 prot_Q16853 [extracellular] + pmet_HMR_6949 [peroxisome] => H+ [peroxisome] + H2O2 [peroxisome] + NH3 [peroxisome] + spermidine dialdehyde [peroxisome]
   Genes: AOC3

149. (No2)
   2.5253e-06 prot_O75106 [extracellular] + pmet_HMR_6949 [peroxisome] => H+ [peroxisome] + H2O2 [peroxisome] + NH3 [peroxisome] + spermidine dialdehyde [peroxisome]
   Genes: AOC2

150. (No2)
   2.5253e-06 prot_O75106 [extracellular] + pmet_HMR_6943 [peroxisome] => H+ [peroxisome] + H2O2 [peroxisome] + NH3 [peroxisome] + spermidine monoaldehyde 1 [peroxisome]
   Genes: AOC2

151. (arm)
   H2O + O2 + spermidine => pmet_HMR_6946  (peroxisome)
   Genes: AOC3 or AOC2

152. (No1)
   2.5253e-06 prot_Q16853 [extracellular] + pmet_HMR_6946 [peroxisome] => H+ [peroxisome] + H2O2 [peroxisome] + NH3 [peroxisome] + spermidine monoaldehyde 2 [peroxisome]
   Genes: AOC3

153. (arm)
   H2O + O2 + spermidine monoaldehyde 2 => pmet_HMR_6952  (peroxisome)
   Genes: AOC3 or AOC2

154. (No1)
   2.5253e-06 prot_Q16853 [extracellular] + pmet_HMR_6952 [peroxisome] => H+ [peroxisome] + H2O2 [peroxisome] + NH3 [peroxisome] + spermidine dialdehyde [peroxisome]
   Genes: AOC3

155. (No2)
   2.5253e-06 prot_O75106 [extracellular] + pmet_HMR_6952 [peroxisome] => H+ [peroxisome] + H2O2 [peroxisome] + NH3 [peroxisome] + spermidine dialdehyde [peroxisome]
   Genes: AOC2

156. (No2)
   2.5253e-06 prot_O75106 [extracellular] + pmet_HMR_6946 [peroxisome] => H+ [peroxisome] + H2O2 [peroxisome] + NH3 [peroxisome] + spermidine monoaldehyde 2 [peroxisome]
   Genes: AOC2

157. (No2)
   8.7627e-06 prot_Q6QHF9 [extracellular] + pmet_HMR_6959 [peroxisome] => acetamidopropanal [peroxisome] + H2O2 [peroxisome] + spermidine [peroxisome]
   Genes: PAOX

158. (reversible) (No2)
   5.5556e-05 prot_Q96F10 [extracellular] + pmet_HMR_6930_REV [peroxisome] => CoA [peroxisome] + H+ [peroxisome] + N1-acetylspermine [peroxisome]
   Genes: SAT2

159. (No2)
   4.9383e-06 prot_Q96F10 [extracellular] + pmet_HMR_6939 [peroxisome] => acetyl-CoA [peroxisome] + spermidine [peroxisome]
   Genes: SAT2

160. (No2)
   8.7627e-06 prot_Q6QHF9 [extracellular] + pmet_HMR_6964 [peroxisome] => acetamidopropanal [peroxisome] + H2O2 [peroxisome] + N1-acetylspermidine [peroxisome]
   Genes: PAOX

161. (arm)
   1-pyrroline-5-carboxylate + 2 H+ + NADPH => pmet_HMR_3833  (cytosol)
   Genes: PYCR3 or PYCR2 or PYCR1

162. (No1)
   pmet_HMR_3833 [cytosol] + 3.7538e-06 prot_Q53H96 [extracellular] => NADP+ [cytosol] + proline [cytosol]
   Genes: PYCR3

163. (arm)
   AKG + O2 + proline => pmet_HMR_4776  (cytosol)
   Genes: P4HA2 or P4HA1

164. (No1)
   pmet_HMR_4776 [cytosol] + 3.5613e-05 prot_O15460 [extracellular] => CO2 [cytosol] + succinate [cytosol] + trans-4-hydroxy-L-proline [cytosol]
   Genes: P4HA2

165. (arm)
   NAD+ + trans-4-hydroxy-L-proline => pmet_HMR_4778  (cytosol)
   Genes: PYCR3 or PYCR2 or PYCR1

166. (No1)
   1.2742e-06 prot_Q53H96 [extracellular] + pmet_HMR_4778 [cytosol] => 2 H+ [cytosol] + L-1-pyrroline-3-hydroxy-5-carboxylate [cytosol] + NADH [cytosol]
   Genes: PYCR3

167. (No2)
   1.2742e-06 prot_Q96C36 [extracellular] + pmet_HMR_4778 [cytosol] => 2 H+ [cytosol] + L-1-pyrroline-3-hydroxy-5-carboxylate [cytosol] + NADH [cytosol]
   Genes: PYCR2

168. (No3)
   1.2742e-06 prot_P32322 [extracellular] + pmet_HMR_4778 [cytosol] => 2 H+ [cytosol] + L-1-pyrroline-3-hydroxy-5-carboxylate [cytosol] + NADH [cytosol]
   Genes: PYCR1

169. (arm)
   NADP+ + trans-4-hydroxy-L-proline => pmet_HMR_4780  (cytosol)
   Genes: PYCR3 or PYCR2 or PYCR1

170. (No1)
   5.0505e-06 prot_Q53H96 [extracellular] + pmet_HMR_4780 [cytosol] => 2 H+ [cytosol] + L-1-pyrroline-3-hydroxy-5-carboxylate [cytosol] + NADPH [cytosol]
   Genes: PYCR3

171. (No2)
   5.0505e-06 prot_Q96C36 [extracellular] + pmet_HMR_4780 [cytosol] => 2 H+ [cytosol] + L-1-pyrroline-3-hydroxy-5-carboxylate [cytosol] + NADPH [cytosol]
   Genes: PYCR2

172. (No3)
   5.0505e-06 prot_P32322 [extracellular] + pmet_HMR_4780 [cytosol] => 2 H+ [cytosol] + L-1-pyrroline-3-hydroxy-5-carboxylate [cytosol] + NADPH [cytosol]
   Genes: PYCR1

173. (No2)
   pmet_HMR_4776 [cytosol] + 3.5613e-05 prot_P13674 [extracellular] => CO2 [cytosol] + succinate [cytosol] + trans-4-hydroxy-L-proline [cytosol]
   Genes: P4HA1

174. (No1)
   FAD [cytosol] + proline [cytosol] + 8.2919e-06 prot_Q9UF12 [extracellular] => 1-pyrroline-5-carboxylate [cytosol] + FADH2 [cytosol] + H+ [cytosol]
   Genes: PRODH2

175. (arm)
   1-pyrroline-5-carboxylate + 2 H+ + NADH => pmet_HMR_3835  (cytosol)
   Genes: PYCR3 or PYCR2 or PYCR1

176. (No1)
   1.2742e-06 prot_Q53H96 [extracellular] + pmet_HMR_3835 [cytosol] => NAD+ [cytosol] + proline [cytosol]
   Genes: PYCR3

177. (No2)
   1.2742e-06 prot_Q96C36 [extracellular] + pmet_HMR_3835 [cytosol] => NAD+ [cytosol] + proline [cytosol]
   Genes: PYCR2

178. (No3)
   1.2742e-06 prot_P32322 [extracellular] + pmet_HMR_3835 [cytosol] => NAD+ [cytosol] + proline [cytosol]
   Genes: PYCR1

179. (No2)
   pmet_HMR_3833 [cytosol] + 3.7538e-06 prot_Q96C36 [extracellular] => NADP+ [cytosol] + proline [cytosol]
   Genes: PYCR2

180. (No3)
   pmet_HMR_3833 [cytosol] + 3.7538e-06 prot_P32322 [extracellular] => NADP+ [cytosol] + proline [cytosol]
   Genes: PYCR1

181. (No1)
   creatine [cytosol] + H+ [cytosol] + SAH [cytosol] + 7.3099e-05 prot_Q14353 [extracellular] => guanidinoacetate [cytosol] + SAM [cytosol]
   Genes: GAMT

182. (reversible) (No1)
   guanidinoacetate [cytosol] + SAM [cytosol] + 0.0034294 prot_Q14353 [extracellular] => creatine [cytosol] + H+ [cytosol] + SAH [cytosol]
   Genes: GAMT

183. (No1)
   4-aminobutyrate [cytosol] + ATP [cytosol] + histidine [cytosol] + 5.9577e-05 prot_A5YM72 [extracellular] => AMP [cytosol] + 2 H+ [cytosol] + homocarnosine [cytosol] + PPi [cytosol]
   Genes: CARNS1

184. (No1)
   H+ [cytosol] + H2O [cytosol] + homocarnosine [cytosol] + 4.4803e-06 prot_Q96KP4 [extracellular] => 4-aminobutyrate [cytosol] + histidine [cytosol]
   Genes: CNDP2

185. (No1)
   ADP [mitochondria] + creatine-phosphate [mitochondria] + H+ [mitochondria] + 5.7475e-07 prot_P12277 [extracellular] => ATP [mitochondria] + creatine [mitochondria]
   Genes: CKB

186. (reversible) (No1)
   ATP [mitochondria] + creatine [mitochondria] + 6.6613e-07 prot_P12277 [extracellular] => ADP [mitochondria] + creatine-phosphate [mitochondria] + H+ [mitochondria]
   Genes: CKB